AGORA2 Vibrio parahaemolyticus AN 5034: ROS detoxification
Organism: Vibrio parahaemolyticus AN 5034
3 reactions and 13 genes.

1. Superoxide Dismutase, EC 1.15.1.1
   2 H+ + 2 superoxide → Hydrogen peroxide + O2  (cytosol)
   Genes: VIPARAN5034_RS14900 or VIPARAN5034_RS07595 or VIPARAN5034_RS20360

2. hydrogen peroxide reductase (thioredoxin), EC 1.11.1.7
   Hydrogen peroxide + Reduced thioredoxin → 2 H2O + Oxidized thioredoxin  (cytosol)
   Genes: WP_005461015.1 or VIPARAN5034_RS04985 or WP_005481652.1

3. Hydrogen-Peroxide:Hydrogen-Peroxide Oxidoreductase Ec:1.11.1.6
   2 Hydrogen peroxide → 2 H2O + O2  (cytosol)
   Genes: (VIPARAN5034_RS06855 or WP_005483247.1 or WP_005478394.1 or VIPARAN5034_RS22965 or VIPARAN5034_RS23705 or WP_021450939.1 or VIPARAN5034_RS19900) or (VIPARAN5034_RS06855 or VIPARAN5034_RS19900 or WP_021450939.1 or VIPARAN5034_RS23705 or WP_005478394.1 or VIPARAN5034_RS22965 or WP_005483247.1)